Heme synthesis in Escherichia coli DEC4C
Subsystem of AGORA2 Escherichia coli DEC4C, a genome-scale metabolic model of Escherichia coli DEC4C, version 2.01. It holds 9 reactions and 11 genes.

1. Ferrochelatase, Cytosol (FCLTc)
   Fe2+ + Protoporphyrin → 2 H+ + Protoheme  (cytosol)
   Genes: BC28_RS23155

2. Heme O synthase (HEMEOS), EC 2.5.1.-
   Farnesyl diphosphate + H2O + Protoheme → Heme O + Diphosphate  (cytosol)
   Genes: BC28_RS23380

3. glutamate-1-semialdehyde aminotransferase (G1SAT), EC 5.4.3.8
   L-Glutamate 1-semialdehyde ⇌ 5-Amino-4-oxopentanoate  (cytosol)
   Genes: BC28_RS24875

4. Porphobilinogen Synthase (PPBNGS), EC 4.2.1.24
   2 5-Amino-4-oxopentanoate → 2 H2O + H+ + Porphobilinogen  (cytosol)
   Genes: BC28_RS23670

5. Hydroxymethylbilane Synthase (HMBS), EC 2.5.1.61, 4.3.1.8
   H2O + 4 Porphobilinogen → Hydroxymethylbilane + 4 Ammonium  (cytosol)
   Genes: BC28_RS04545

6. Uroporphyrinogen-Iii Synthase (UPP3S), EC 4.2.1.75
   Hydroxymethylbilane → H2O + Uroporphyrinogen III  (cytosol)
   Genes: (BC28_RS04550 or WP_000026069.1) or (BC28_RS23845 or WP_001275870.1)

7. Uroporphyrinogen Decarboxylase (Uroporphyrinogen Iii) (UPPDC1), EC 4.1.1.37
   4 H+ + Uroporphyrinogen III → 4 CO2 + Coproporphyrinogen III  (cytosol)
   Genes: BC28_RS00210

8. Coproporphyrinogen Oxidase (O2 Required) (CPPPGO), EC 1.3.3.3
   Coproporphyrinogen III + 2 H+ + O2 → 2 CO2 + 2 H2O + Protoporphyrinogen IX  (cytosol)
   Genes: BC28_RS11170

9. uroporphyrinogen decarboxylase (uroporphyrinogen I) (UPPDC2b), EC 4.1.1.37
   UroporphyrinogenI + 4 H+ → 4 CO2 + Coproporphyrinogen I  (cytosol)
   Genes: BC28_RS00210

Genes: BC28_RS11170, BC28_RS23155, BC28_RS24875, BC28_RS23380, BC28_RS04545, BC28_RS23670, BC28_RS04550, WP_000026069.1, BC28_RS23845, WP_001275870.1, BC28_RS00210